One subsystem of Delftia acidovorans SPH-1 (cgj-tang/MAMBO_MCMC_run), a genome-scale metabolic model of Delftia acidovorans: 3 reactions and 7 genes.
The model file names no subsystems; reactions are grouped by the subsystem or pathway that their identifiers have in BiGG, VMH, KEGG or MetaCyc, so a group may be only a fragment of its pathway.

- Biotinyl-5'-AMP + Diphosphate → ATP + Biotin + H+ in the cytosol. biotin-[acetyl-CoA-carboxylase] ligase, irreversible (EC 6.2.1.11, 6.3.4.9, 6.3.4.10, 6.3.4.11, 6.3.4.15), encoded by g.1274.peg.5658 [g138] or g.1274.peg.934 [g137].
- Holocarboxylase (biotin covalent bound to Lys residue of apoC) + ATP + Bicarbonate → ADP + Carboxybiotin-carboxyl-carrier protein + H+ + phosphate in the cytosol. biotin-carboxyl-carrier-protein:carbon-dioxide ligase (ADP-forming), encoded by (g.1274.peg.236 [g317] or g.1274.peg.546 [g318]) and Unknown [g38] and Unknown [g38] and (g.1274.peg.642 [g319] or g.1274.peg.546 [g318]).
- Biocytin + H2O → Biotin + L-lysinium(1+) in the cytosol. biotinidase (biotin) (EC 3.5.1.12), encoded by g.1274.peg.1236 [g172].

Subsystem: Biotin metabolism